Prokaryote_Universal (emmamglass/reconstructor): Reactions with no subsystem (part 13 of 42)
Organism: an organism or community that the file does not name
10670 reactions.

reaction | equation | compartment | EC | gene rule | PMID
CDP-digeranyl-sn-glycero-myo-inositol 3-phosphatidyltransferase (3' hydroxy) | L-Inositol + CDP-2-O-(3’-hydroxy)geranyl-3-O-geranyl-sn-glycerol <-> CMP + H+ + 2-O-(3'hydroxy)geranyl-3-O-geranyl-sn-glycero-1-phospho-myo-inositol | cytosol | - | - | -
hydroxyarchaetidylinositol hydrogenase | 7 NADPH + 7 H+ + 2-O-(3'hydroxy)geranyl-3-O-geranyl-sn-glycero-1-phospho-myo-inositol <-> 7 NADP + 2-O-(3'-hydroxyl)phytanyl-3-O-phytanyl-sn-glycero-1-phospho-myo-inositol | cytosol | - | - | -
CDP diacylglycerol inositon 3-phosphatidyltransferase | L-Inositol + cdp diacylglycerol (C16:0, C19:0) <-> CMP + H+ + phosphatidyl 1D myo inositol (C16:0, C19:0) | cytosol | - | - | -
Glycolipid 1,6-alpha-D-mannosyltransferase | GDP-mannose + phosphatidyl 1D myo inositol (C16:0, C19:0) <-> GDP + phosphatidylinositol mannoside (tuberculosis) | cytosol | - | - | -
Glycolipid 16-alpha-D-mannosyltransferase | GDP-mannose + phosphatidylinositol mannoside (tuberculosis) <-> GDP + phosphatidylinositol mannoside di-mannose (tuberculosis) | cytosol | - | - | -
Glycolipid 16-alpha-D-mannosyltransferase | GDP-mannose + phosphatidylinositol mannoside di-mannose (tuberculosis) <-> GDP + phosphatidylinositol mannoside tri-mannose (tuberculosis) | cytosol | - | - | -
Glycolipid 16-alpha-D-mannosyltransferase | GDP-mannose + phosphatidylinositol mannoside tri-mannose (tuberculosis) <-> GDP + phosphatidylinositol mannoside tetra-mannose (tuberculosis) | cytosol | - | - | -
Glycolipid 16-alpha-D-mannosyltransferase | GDP-mannose + phosphatidylinositol mannoside tetra-mannose (tuberculosis) <-> GDP + phosphatidylinositol mannoside penta-mannose (tuberculosis) | cytosol | - | - | -
Glycolipid 16-alpha-D-mannosyltransferase | GDP-mannose + phosphatidylinositol mannoside penta-mannose (tuberculosis) <-> GDP + phosphatidylinositol mannoside hexa-mannose (tuberculosis) | cytosol | - | - | -
mannosyl acyl transferase | Palmitoyl-CoA + phosphatidylinositol mannoside di-mannose (tuberculosis) <-> CoA + acyl phosphatidylinositol mannoside di-mannose (tuberculosis) | cytosol | - | - | -
Glycolipid 16-alpha-D-mannosyltransferase | GDP-mannose + acyl phosphatidylinositol mannoside (tuberculosis) <-> GDP + acyl phosphatidylinositol mannoside di-mannose (tuberculosis) | cytosol | - | - | -
mannosyl acyl transferase | Palmitoyl-CoA + acyl phosphatidylinositol mannoside di-mannose (tuberculosis) <-> CoA + di-acyl phosphatidylinositol mannoside di-mannose (tuberculosis) | cytosol | - | - | -
mannosyl acyl transferase | Palmitoyl-CoA + phosphatidylinositol mannoside (tuberculosis) <-> CoA + acyl phosphatidylinositol mannoside (tuberculosis) | cytosol | - | - | -
Inositol-pentakisphosphate 2-kinase | 6 ATP + L-Inositol -> 6 ADP + 6 H+ + Phytate | cytosol | - | - | -
myo-inositol-hexakisphosphate 5-phosphohydrolase | H2O + Phytate <-> Phosphate + myo-Inositol 1,2,3,4,6-pentakisphosphate | cytosol | 3.1.3.62, 3.1.3.72 | - | -
5-phytase | H2O + Phytate <-> Phosphate + myo-Inositol 1,2,3,4,6-pentakisphosphate | cytosol | 3.1.3.62, 3.1.3.72 | - | -
RXN-7185 | ATP + Inositol 1,3,4,6-tetrakisphosphate <-> ADP + H+ + myo-Inositol 1,2,3,4,6-pentakisphosphate | cytosol | 2.7.1.- | - | -
RXN-7186 | ATP + myo-Inositol 1,2,3,4,6-pentakisphosphate -> ADP + H+ + Phytate | cytosol | 2.7.1.140 | - | -
myo-inositol-hexakisphosphate 5-phosphohydrolase | H2O + Phytate <-> Phosphate + myo-Inositol pentakisphosphate | cytosol | 3.1.3.62 | - | -
Phytase (periplasm) | 6 H2O + Phytate -> 6 Phosphate + L-Inositol | cytosol | - | - | -
CDP-diacylglycerol-inositon-3-phosphatidyltransferase | L-Inositol + CDP-1,2-dihexadecanoylglycerol <-> CMP + H+ + phosphatidyl-1D-myo-inositol-C160 | cytosol | - | - | -
Indole-3-acetyl-beta-1-D-glucoside:myo-inositol indoleacetyltransferase | L-Inositol + Indole-3-acetyl-beta-1-D-glucose <-> Indole-3-acetyl-myo-inositol + ALPHA-D-GLUCOSE | cytosol | 2.3.1.72 | - | -
Udp-L-Arabinose:Indol-3-Ylacetyl-Myo-Inositol L-Arabinosyltransferase | UDP-L-arabinose + Indole-3-acetyl-myo-inositol <-> UDP + Indol-3-ylacetyl-myo-inositol L-arabinoside | cytosol | 2.4.2.34 | - | -
Cholesteryl-beta-D-glucoside glucohydrolase | H2O + Cholesteryl-beta-D-glucoside <-> Cholesterol + ALPHA-D-GLUCOSE | cytosol | 3.2.1.104 | - | -
Cholesterol,Nadph:Oxygen Oxidoreductase (5Alpha,6Alpha-Epoxidizing) | NADPH + O2 + H+ + Cholesterol <-> H2O + NADP + Cholesterol-5alpha,6alpha-epoxide | cytosol | 1.14.13.- | - | -
UDP-glucose:sterol 3-O-beta-D-glucosyltransferase | Cholesterol + UDP-GLUCOSE <-> UDP + Cholesteryl-beta-D-glucoside | cytosol | 2.4.1.173 | - | -
UDP-glucose:sterol 3-O-beta-D-glucosyltransferase | Cholesterol + UDP-GLUCOSE <-> UDP + Cholesteryl-beta-D-glucoside | cytosol | 2.4.1.173 | - | -
UDP-glucose:sterol 3-O-beta-D-glucosyltransferase | Cholesterol + UDP-GLUCOSE <-> UDP + Cholesteryl-beta-D-glucoside | cytosol | 2.4.1.173 | - | -
UDP-glucose:sterol 3-O-beta-D-glucosyltransferase | UDP-glucose + Cholesterol <-> UDP + Cholesteryl-beta-D-glucoside | cytosol | 2.4.1.173 | - | -
UDP-glucose:sterol 3-O-beta-D-glucosyltransferase | UDP-glucose + Cholesterol <-> UDP + Cholesteryl-beta-D-glucoside | cytosol | 2.4.1.173 | - | -
UDP-glucose:sterol 3-O-beta-D-glucosyltransferase | UDP-glucose + Cholesterol <-> UDP + Cholesteryl-beta-D-glucoside | cytosol | 2.4.1.173 | - | -
cholesterol C26-monooxygenase | NADH + O2 + H+ + Cholesterol -> H2O + NAD + 26-Hydroxycholesterol | cytosol | 1.14.13.- | - | -
rxn41165_c | O2 + 2 H+ + 26-Hydroxycholesterol + 2 Reduced-ferredoxins <-> 2 H2O + 2 Oxidized-ferredoxins + (25R)-26-oxocholesterol | cytosol | - | - | -
Corticosterone 18-Monooxygenase | O2 + 2 H+ + Corticosterone + Reduced-ferredoxins <-> H2O + 18-Hydroxycorticosterone + Oxidized-ferredoxins | cytosol | 1.14.15.5 | - | -
demethylspheroidene monooxygenase | O2 + Demethylspheroidene + Reduced-ferredoxins <-> H2O + demethylspheroidenone + Oxidized-ferredoxins | cytosol | 1.14.15.- | - | -
rxn43936_c | 2 O2 + 4 H+ + Demethylspheroidene + 4 Reduced-ferredoxins <-> 3 H2O + demethylspheroidenone + 4 Oxidized-ferredoxins | cytosol | - | - | -
Ferredoxin:Protochlorophyllide Reductase (Atp-Dependent) | 2 H2O + 2 ATP + Chlorophyllide + Reduced-ferredoxins <-> 2 ADP + 2 Phosphate + 4 H+ + monovinyl protochlorophyllide a + Oxidized-ferredoxins | cytosol | 1.3.7.7 | - | -
Protochlorophyllide Photooxidoreductase | NADP + Chlorophyllide <-> NADPH + H+ + monovinyl protochlorophyllide a | cytosol | 1.3.1.33 | - | -
RXN1F-72 | NADPH + H+ + Divinylprotochlorophyllide <-> NADP + monovinyl protochlorophyllide a | cytosol | 1.3.1.75 | - | -
NADPH-protochlorophyllide oxidoreductase | NADP + Chlorophyllide <-> NADPH + H+ + monovinyl protochlorophyllide a | cytosol | 1.3.1.33 | - | -
RXN1F-72 | NADPH + H+ + Divinylprotochlorophyllide <-> NADP + monovinyl protochlorophyllide a | cytosol | 1.3.1.75 | - | -
protochlorophyllide reductase (light-independent) | H2O + ATP + H+ + monovinyl protochlorophyllide a <-> ADP + Phosphate + Chlorophyllide | cytosol | - | - | -
RXN-13398 | 2 NADPH + 2 O2 + 2 H+ + Chlorophyllide <-> 3 H2O + 2 NADP + Chlorophyllide b | cytosol | 1.14.13.122 | - | -
RXN-7673 | Geranylgeranyl diphosphate + Chlorophyllide b <-> PPi + geranylgeranyl chlorophyll b | cytosol | 2.5.1.- | - | -
RXN-7673 | Geranylgeranyl diphosphate + Chlorophyllide b <-> PPi + geranylgeranyl chlorophyll b | cytosol | 2.5.1.- | - | -
chlorophyllide a oxidase | O2 + Chlorophyllide <-> H2O + Chlorophyllide b | cytosol | - | - | -
rxn42590_c | monovinyl protochlorophyllide a + 2 Oxidized-ferredoxins <-> 2 H+ + Divinylprotochlorophyllide + 2 Reduced-ferredoxins | cytosol | - | - | -
rxn04157 | 13(1)-Oxo-Mg-protoporphyrin IX 13-monomethyl ester <-> 2 H+ + Divinylprotochlorophyllide | cytosol | - | - | -
rxn11942 | NAD + 13(1)-Oxo-Mg-protoporphyrin IX 13-monomethyl ester <-> NADH + H+ + Divinylprotochlorophyllide | cytosol | - | - | -
Magnesium-Protoporphyrin Ix Monomethyl Ester (Oxidative) Cyclase | 3 NADPH + 3 O2 + 2 H+ + Mg-Protoporphyrin IX 13-monomethyl ester <-> 5 H2O + 3 NADP + Divinylprotochlorophyllide | cytosol | 1.14.13.81 | - | -
RXN-13191 | 3 NADPH + 3 O2 + 2 H+ + Mg-Protoporphyrin IX 13-monomethyl ester <-> 5 H2O + 3 NADP + Divinylprotochlorophyllide | cytosol | 1.14.13.81 | - | -
anaerobic magnesium-protoporphyrin IX monomethyl ester cyclase | H2O + 3 S-Adenosyl-L-methionine + Mg-Protoporphyrin IX 13-monomethyl ester <-> 3 L-Methionine + 4 H+ + 3 5'-Deoxyadenosine + Divinylprotochlorophyllide | cytosol | 1.21.98.3 | - | -
Aminotransferase | L-Methionine + 3MOP <-> L-Isoleucine + 4-methylthio 2-oxobutyrate | cytosol | - | - | -
isoleucine dehydrogenase | H2O + NAD + L-Isoleucine <-> NADH + NH3 + H+ + (R)-2-Oxo-3-methylpentanoate | cytosol | 1.4.1.9 | - | -
L-amino acid ligase (Ser-Ile) | ATP + L-Serine + L-Isoleucine <-> ADP + Phosphate + H+ + Ser-Ile | cytosol | - | - | -
Aminotransferase | L-Tryptophan + 3MOP <-> Indolepyruvate + L-Isoleucine | cytosol | - | - | -
Aminotransferase | L-Tryptophan + p-hydroxyphenylpyruvate <-> L-Tyrosine + Indolepyruvate | cytosol | - | - | -
phospho-L-tyrosine phosphatase (periplasmic) | H2O + Phosphotyrosine <-> Phosphate + L-Tyrosine | cytosol | - | - | -
L-amino acid ligase (Ser-Tyr) | ATP + L-Serine + L-Tyrosine <-> ADP + Phosphate + H+ + Ser-Tyr | cytosol | - | - | -
thiazole synthesis from xylulose | L-Tyrosine + L-Cysteine + 1-Deoxy-D-xylulose -> H2O + CO2 + NH3 + Pyruvate + 2 H+ + 4-Methyl-5--2-hydroxyethyl-thiazole + 4-Hydroxy-benzylalcohol | cytosol | - | - | -
(S)-2-Acetolactate pyruvate-lyase (carboxylating) | Pyruvate + 2-Hydroxyethyl-ThPP <-> TPP + (2S)-2-hydroxy-2-methyl-3-oxobutanoate | cytosol | 2.2.1.6 | - | -
2-(alpha-hydroxyethyl)-TPP:[dihydrolipoyllysine-residue acetyltransferase]-lipoyllysine acetyltransferase | 2-Hydroxyethyl-ThPP + Pyruvate-dehydrogenase-lipoate <-> TPP + Pyruvate-dehydrogenase-acetylDHlipoyl | cytosol | 1.2.4.1 | - | -
RXN0-5291 | ADP + TPP <-> Phosphate + H+ + 5'-O-{[({[(2-{3-[(4-azaniumyl-2-methylpyrimidin-5-yl)methyl]-4-methyl-1,3-thiazol-3-ium-5-yl}ethoxy)phosphinato]oxy}phosphinato)oxy]phosphinato}adenosine | cytosol | 2.7.7.- | - | -
(S)-2-Aceto-2-hydroxybutanoate pyruvate-lyase (carboxylating) | 2-Oxobutyrate + 2-Hydroxyethyl-ThPP <-> TPP + 2-Aceto-2-hydroxybutanoate | cytosol | 2.2.1.6 | - | -
Acetolactate Synthase, 2-Aceto-2-Hydroxybutanoate Forming | 2-Oxobutyrate + 2-Hydroxyethyl-ThPP <-> TPP + 2-Aceto-2-hydroxybutanoate | cytosol | 2.2.1.6 | - | -
3-methyl-2-oxobutanoate dehydrogenase, 2-Methyl-1-hydroxybutyl-ThPP transforming | Lipoamide + 2-Methyl-1-hydroxybutyl-TPP <-> TPP + S-(2-Methylbutanoyl)-dihydrolipoamide | cytosol | - | - | -
3-methyl-2-oxobutanoate dehydrogenase, 3-Methyl-1-hydroxybutyl-ThPP transforming | Lipoamide + 3-Methyl-1-hydroxybutyl-TPP <-> TPP + S-(3-Methylbutanoyl)-dihydrolipoamide | cytosol | - | - | -
Thiamin Diphosphatase, Extracellular | 2 H2O + TPP -> 2 Phosphate + 2 H+ + Thiamin | cytosol | - | - | -
Branched Chain Alpha-Keto Acid Dehydrogenase E2 Subunit (Din3) | Dihydrolipoamide + Isovaleryl-CoA <-> CoA + S-(3-Methylbutanoyl)-dihydrolipoamide | cytosol | 2.3.1.168 | - | -
Dihydrolipoyllysine-Residue (2-Methylpropanoyl)Transferase, Isovaleryl-Coa Forming | CoA + S-(3-Methylbutanoyl)-dihydrolipoamide <-> Dihydrolipoamide + Isovaleryl-CoA | cytosol | 2.3.1.168 | - | -
Dihydrolipoamide:NAD+ oxidoreductase | NAD + Dihydrolipoamide <-> NADH + H+ + Lipoamide | cytosol | 1.8.1.4 | - | -
4-Methyl-2-Oxopentanoate:Lipoamide Oxidoreductase(Decarboxylating And Acceptor-2-Methylpropanoylating) | H+ + 4MOP + Lipoamide -> CO2 + S-(3-Methylbutanoyl)-dihydrolipoamide | cytosol | - | - | -
2-Oxoadipate:lipoamde 2-oxidoreductase(decarboxylating and | H+ + Lipoamide + 2-Oxoadipate <-> CO2 + S-Glutaryldihydrolipoamide | cytosol | 1.2.4.2 | - | -
Glutaryl-CoA:dihydrolipoamide S-succinyltransferase | Glutaryl-CoA + Dihydrolipoamide <-> CoA + S-Glutaryldihydrolipoamide | cytosol | 2.3.1.61 | - | -
3-Methyl-2-Oxopentanoate:Lipoamide Oxidoreductase(Decarboxylating And Acceptor-2-Methylpropanoylating) | H+ + Lipoamide + 3MOP <-> CO2 + S-(2-Methylbutanoyl)-dihydrolipoamide | cytosol | - | - | -
Branched Chain Alpha-Keto Acid Dehydrogenase E2 Subunit (Din3) | Dihydrolipoamide + 2-Methylbutyryl-CoA <-> CoA + S-(2-Methylbutanoyl)-dihydrolipoamide | cytosol | 2.3.1.168 | - | -
2-oxoisovalerate dehydrogenase, putative / 3-methyl-2-oxobutanoate dehydrogenase, putative / branched-chain alpha-keto acid dehydrogenase E1 alpha subunit, putative | H+ + Lipoamide + 2-Oxo-3-methylvalerate <-> CO2 + S-(2-Methylbutanoyl)-dihydrolipoamide | cytosol | 1.2.4.4 | - | -
Dihydrolipoyllysine-Residue (2-Methylpropanoyl)Transferase, 2-Methylbutanoyl-Coa Forming | CoA + S-(2-Methylbutanoyl)-dihydrolipoamide <-> Dihydrolipoamide + 2-Methylbutyryl-CoA | cytosol | 2.3.1.168 | - | -
Dihydrolipoamide Dehydrogenase | NAD + Dihydrolipoamide <-> NADH + H+ + Lipoamide | cytosol | 1.8.1.4 | - | -
Dihydrolipoamide Dehydrogenase | NAD + Dihydrolipoamide <-> NADH + H+ + Lipoamide | cytosol | 1.8.1.4 | - | -
3-Methyl-2-Oxobutanoate:Lipoamide Oxidoreductase(Decarboxylating And Acceptor-2-Methylpropanoylating) | H+ + 3-Methyl-2-oxobutanoate + Lipoamide -> CO2 + S-(2-Methylpropionyl)-dihydrolipoamide | cytosol | 1.2.4.4 | - | -
Dihydrolipoamide Dehydrogenase | NAD + Dihydrolipoamide <-> NADH + H+ + Lipoamide | cytosol | 1.8.1.4 | - | -
PYRUVATEDECARB-RXN | Pyruvate + H+ + Lipoamide -> CO2 + S-Acetyldihydrolipoamide | cytosol | 1.2.4.1 | - | -
rxn45532_c | NADP + Dihydrolipoamide <-> NADPH + H+ + Lipoamide | cytosol | - | - | -
glycine-cleavage system (lipoamide) irreversible | Tetrahydrofolate + S-aminomethyldihydrolipoamide <-> NH3 + 5-10-Methylenetetrahydrofolate + Dihydrolipoamide | cytosol | - | - | -
5,10-Methylenetetrahydrofolate:Trna-Upsic (Uracil-5-)-Methyltransferase | 5-10-Methylenetetrahydrofolate + FADH2 + tRNA UpsiC <-> FAD + Tetrahydrofolate + tRNA TpsiC | cytosol | 2.1.1.74 | - | -
5,6,7,8-Tetrahydrofolate:NADP+ oxidoreductase | NADP + Tetrahydrofolate -> NADPH + 3 H+ + Folate | cytosol | 1.5.1.3 | - | -
L-tyrosine N-formyltransferase | L-Tyrosine + 10-Formyltetrahydrofolate <-> H+ + Tetrahydrofolate + N-Formyl-L-tyrosine | cytosol | - | - | -
Methionyl-Transfer Rna Transformylase | 10-Formyltetrahydrofolate + L-methionyl-tRNA(fMet) <-> H+ + Tetrahydrofolate + N-formyl-L-methionyl-tRNA(fMet) | cytosol | 2.1.2.9 | - | -
Methionine Synthase | 5-Methyltetrahydrofolate + 2-Amino-4-mercaptobutyric acid <-> L-Methionine + Tetrahydrofolate | cytosol | 2.1.1.13 | - | -
Aminotransferase | L-Methionine + Indolepyruvate <-> L-Tryptophan + 4-methylthio 2-oxobutyrate | cytosol | - | - | -
L-Tryptophan:NAD+ oxidoreductase (deaminating) | H2O + NAD + L-Tryptophan -> NADH + NH3 + H+ + Indolepyruvate | cytosol | 1.4.1.19 | - | -
Tryptophan Dehydrogenase | H2O + L-Tryptophan + NAD(P)+ <-> NH3 + H+ + Indolepyruvate + NADH-P-OR-NOP | cytosol | 1.4.1.19 | - | -
Cytochrome P450 8B1 | O2 + H+ + 5beta-Cholestane-3alpha,7alpha-diol + NADH-P-OR-NOP <-> H2O + 3alpha,7alpha,12alpha-Trihydroxycoprostane + NAD(P)+ | cytosol | 1.14.13.96 | - | -
rxn43495_c | 3 O2 + 5 H+ + 3alpha,7alpha,12alpha-Trihydroxycoprostane + 6 Reduced-adrenal-ferredoxins <-> 4 H2O + 3alpha,7alpha,12alpha-Trihydroxy-5beta-cholestanate + 6 Oxidized-adrenal-ferredoxins | cytosol | - | - | -
3Alpha,7Alpha,12Alpha-Trihydroxy-5Beta-Cholestanate:Coa Ligase (Amp-Forming) | ATP + CoA + 3alpha,7alpha,12alpha-Trihydroxy-5beta-cholestanate -> PPi + AMP + H+ + 3alpha,7alpha,12alpha-Trihydroxy-5beta-cholestanoyl-CoA | cytosol | 6.2.1.7 | - | -
rxn03148 | FAD + 3alpha,7alpha,12alpha-Trihydroxy-5beta-cholestanoyl-CoA <-> FADH2 + 3alpha,7alpha,12alpha-Trihydroxy-5beta-cholest-24-enoyl-CoA | cytosol | 1.3.99.- | - | -
R04592 | FAD + (25R)-3alpha,7alpha,12alpha-Trihydroxy-5beta-cholestan-26-oyl-CoA <-> FADH2 + 3alpha,7alpha,12alpha-Trihydroxy-5beta-cholest-24-enoyl-CoA | cytosol | 1.3.99.- | - | -
R04592 | FAD + (25S)-3alpha,7alpha,12alpha-Trihydroxy-5beta-cholestan-26-oyl-CoA <-> FADH2 + 3alpha,7alpha,12alpha-Trihydroxy-5beta-cholest-24-enoyl-CoA | cytosol | 1.3.99.- | - | -
3alpha,7alpha,12alpha-Trihydroxy-5beta-cholestanate:CoA ligase (AMP-forming) | ATP + CoA + 3alpha,7alpha,12alpha-Trihydroxy-5beta-cholestanate -> PPi + AMP + H+ + (25S)-3alpha,7alpha,12alpha-Trihydroxy-5beta-cholestan-26-oyl-CoA | cytosol | 6.2.1.7 | - | -
rxn40595_c | O2 + 2 H+ + 2 Reduced-adrenal-ferredoxins + (1S)-1,25-dihydroxy-24-oxocalciol <-> H2O + 2 Oxidized-adrenal-ferredoxins + (1S)-1,23,25-trihydroxy-24-oxocalciol | cytosol | 1.14.15.16 | - | -
rxn40859_c | O2 + 2 H+ + Retinol + 2 Reduced-adrenal-ferredoxins <-> 2 H2O + 2 Oxidized-adrenal-ferredoxins + (2E,4E,6E,8E)-3,7-dimethyl-9-(2,6,6-trimethylcyclohexa-1,3-dien-1-yl)nona-2,4,6,8-tetraen-1-ol | cytosol | 1.14.19.53 | - | -
rxn41771_c | O2 + 2 H+ + 2 Reduced-adrenal-ferredoxins + Steroids <-> H2O + 11-Beta-Hydroxysteroids1 + 2 Oxidized-adrenal-ferredoxins | cytosol | - | - | -
Beta-Hydroxysteroid Dehydrogenase | NADP + 11-Beta-Hydroxysteroids1 <-> NADPH + H+ + 11-Oxosteroids | cytosol | 1.1.1.146 | - | -
Steroid 11Beta/18-Hydroxylase | O2 + 2 H+ + Reduced-ferredoxins + Steroids <-> H2O + 11-Beta-Hydroxysteroids1 + Oxidized-ferredoxins | cytosol | 1.14.15.4 | - | -
Ferredoxin:Thioredoxin Disulfide Oxidoreductase | 2 H+ + Ox-Thioredoxin + 2 Reduced-ferredoxins <-> 2 Oxidized-ferredoxins + Red-Thioredoxin | cytosol | 1.8.7.2 | - | -
RXN-5061 | 5-Methyltetrahydrofolate + Oxidized-ferredoxins <-> 2 H+ + 5-10-Methylenetetrahydrofolate + Reduced-ferredoxins | cytosol | 1.5.7.1 | - | -
RXN-9944 | 2 H+ + Ox-Thioredoxin + 2 Reduced-ferredoxins <-> 2 Oxidized-ferredoxins + Red-Thioredoxin | cytosol | 1.8.7.2 | - | -
Adrenodoxin reductase | NADP + H+ + Reduced-ferredoxins <-> NADPH + Oxidized-ferredoxins | cytosol | 1.18.1.2 | - | -
RXN-7740 | 2 O2 + 7 H+ + Pheophorbide a + Reduced-ferredoxins <-> 2 H2O + Red chlorophyll catabolite + Oxidized-ferredoxins | cytosol | 1.-.-.- | - | -
RXN-7741 | H+ + Red chlorophyll catabolite -> (82R,12S,13S)-12-(2-carboxyethyl)-3-ethyl-1-formyl-82-(methoxycarbonyl)-2,7,13,17-tetramethyl-18-vinyl-12,13-dihydro-8,10-ethanobilene-b-81,19(16H)-dione | cytosol | - | - | -
RXN-7741 | H+ + Red chlorophyll catabolite + Reduced-ferredoxins <-> (82R,12S,13S)-12-(2-carboxyethyl)-3-ethyl-1-formyl-82-(methoxycarbonyl)-2,7,13,17-tetramethyl-18-vinyl-12,13-dihydro-8,10-ethanobilene-b-81,19(16H)-dione + Oxidized-ferredoxins | cytosol | 1.-.-.- | - | -
rxn40638_c | O2 + O-(S-(9Z)-octadecenoylpantetheine-4'-phosphoryl)-L-serine residue + 2 Reduced-ferredoxins <-> 2 H2O + 2 Oxidized-ferredoxins + 4Z-9Z-Octadec-4-9-dienoyl-acp | cytosol | 1.14.19.11 | - | -
mesobiliverdin:ferredoxin oxidoreductase | 2 Oxidized-ferredoxins + mesobiliverdin <-> 2 H+ + Biliverdin + 2 Reduced-ferredoxins | cytosol | 1.3.7.- | - | -
rxn40850_c | O2 + 2 H+ + 2 Reduced-ferredoxins + candicinolide <-> H2O + 2 Oxidized-ferredoxins + 18-hydroxy candicinolide | cytosol | - | - | -
rxn40882_c | O2 + 2 H+ + Testosterone + 2 Reduced-ferredoxins <-> H2O + 2 Oxidized-ferredoxins + (1alpha,17beta)-1,17-dihydroxyandrost-4-en-3-one | cytosol | 1.14.15.19 | - | -
rxn40932_c | O2 + 2 H+ + 2 Reduced-ferredoxins + 1-acyl-2-palmitoyl-glycerolipids <-> 2 H2O + 2 Oxidized-ferredoxins + 1-acyl-2-[(9Z)-hexadec-9-enoyl]-glycerolipids | cytosol | 1.14.19.27 | - | -
rxn40937_c | O2 + 2 H+ + Calcidiol + 2 Reduced-ferredoxins <-> H2O + Calcitriol + 2 Oxidized-ferredoxins | cytosol | 1.14.15.22 | - | -
rxn42820_c | O2 + 2 H+ + Calcitriol + 2 Reduced-adrenal-ferredoxins <-> H2O + (1S,3R,5Z,7E,24R)-9,10-seco-5,7,10(19)-cholestatriene-1,3,24,25-tetrol + 2 Oxidized-adrenal-ferredoxins | cytosol | - | - | -
rxn41950_c | O2 + 2 H+ + Secalciferol + 2 Reduced-adrenal-ferredoxins <-> H2O + (1S,3R,5Z,7E,24R)-9,10-seco-5,7,10(19)-cholestatriene-1,3,24,25-tetrol + 2 Oxidized-adrenal-ferredoxins | cytosol | 1.14.15.18 | - | -
rxn47412_c | O2 + 2 H+ + (1S,3R,5Z,7E,24R)-9,10-seco-5,7,10(19)-cholestatriene-1,3,24,25-tetrol + 2 Reduced-adrenal-ferredoxins <-> 2 H2O + 2 Oxidized-adrenal-ferredoxins + (1S)-1,25-dihydroxy-24-oxocalciol | cytosol | - | - | -
5beta-cholestane-3alpha,7alpha-diol 26-monooxygenase | 3 O2 + 5 H+ + 5beta-Cholestane-3alpha,7alpha-diol + 6 Reduced-adrenal-ferredoxins <-> 4 H2O + 3alpha,7alpha-Dihydroxy-5beta-cholestanate + 6 Oxidized-adrenal-ferredoxins | cytosol | 1.14.15.15 | - | -
3alpha,7alpha-Dihydroxy-5beta-cholestan-26-al:NAD+ oxidoreductase | H2O + NAD + 3alpha,7alpha-Dihydroxy-5beta-cholestan-26-al <-> NADH + 2 H+ + 3alpha,7alpha-Dihydroxy-5beta-cholestanate | cytosol | 1.2.1.3 | - | -
3alpha,7alpha-Dihydroxy-5beta-cholestanate:CoA ligase (AMP-forming) | ATP + CoA + 3alpha,7alpha-Dihydroxy-5beta-cholestanate -> PPi + AMP + H+ + 3alpha,7alpha-Dihydroxy-5beta-cholestanoyl-CoA | cytosol | 6.2.1.28, 6.2.1.7 | - | -
rxn03129 | FAD + 3alpha,7alpha-Dihydroxy-5beta-cholestanoyl-CoA <-> FADH2 + 3alpha,7alpha-Dihydroxy-5beta-cholest-24-enoyl-CoA | cytosol | 1.3.99.- | - | -
Propanoyl-CoA:acetyl-CoA C-acyltransferase | H2O + CoA + 3alpha,7alpha-Dihydroxy-5beta-cholestanoyl-CoA -> 4 H+ + Propionyl-CoA + Chenodeoxycholoyl-CoA | cytosol | 2.3.1.16 | - | -
R-methylmalonate-semialdehyde-dehydrogenase-4 | NAD + CoA + R-Methylmalonate-semialdehyde <-> NADH + CO2 + Propionyl-CoA | cytosol | - | - | -
Propanoyl-CoA:carbon-dioxide ligase (ADP-forming) | ATP + Propionyl-CoA + H2CO3 <-> ADP + Phosphate + (S)-2-Methyl-3-oxopropanoyl-CoA | cytosol | - | - | -
Fatty acid oxidation (Tricecanoate, C13:0) | 5 NADH + PPi + AMP + 5 Acetyl-CoA + 6 H+ + Propionyl-CoA + 5 FADH2 -> 5 H2O + ATP + 5 NAD + 6 CoA + 5 FAD + Tridecanoate | cytosol | - | - | -
aldehyde dehydrogenase (tridecanal, NAD) | H2O + NAD + Tridecanal <-> NADH + 2 H+ + Tridecanoate | cytosol | - | - | -
rxn47372_c | H2O + Glyoxalate + Propionyl-CoA -> CoA + H+ + (2R,3S)-3-methylmalate | cytosol | - | - | -
rxn45477_c | NAD + (2R,3S)-3-methylmalate <-> NADH + H+ + Methyloxaloacetate | cytosol | - | - | -
rxn47686_c | Propionyl-CoA + Carnitine <-> CoA + (3R)-3-(propanoyloxy)-4-(trimethylazaniumyl)butanoate | cytosol | - | - | -
3alpha,7alpha-Dihydroxy-5beta-cholestan-26-al:NAD+ oxidoreductase | H2O + NAD + 3alpha,7alpha-Dihydroxy-5beta-cholestan-26-al <-> NADH + 2 H+ + 3alpha,7alpha-Dihydroxy-5beta-cholestanate | cytosol | 1.2.1.3 | - | -
rxn46152_c | O2 + 2 H+ + Calcidiol + 2 Reduced-adrenal-ferredoxins <-> H2O + Secalciferol + 2 Oxidized-adrenal-ferredoxins | cytosol | - | - | -
rxn46439_c | 3 O2 + 6 H+ + Cholesterol + 6 Reduced-adrenal-ferredoxins <-> 4 H2O + Pregnenolone + Isohexanal + 6 Oxidized-adrenal-ferredoxins | cytosol | 1.14.15.6 | - | -
Pregnenolone:NADP+ 3-oxidoreductase | NADP + Pregnenolone <-> NADPH + H+ + Progesterone | cytosol | 1.1.1.145, 5.3.3.1 | - | -
Ketosteroid,Nadph:Oxygen Oxidoreductase (20-Hydroxylating, Ester-Producing/20-Hydroxylating, Side-Chain Cleaving/17-Hydroxylating, Lactonizing) | NADPH + O2 + H+ + Progesterone -> H2O + NADP + Testosterone acetate | cytosol | 1.14.13.54 | - | -
progesterone,reduced-ferredoxin:oxygen oxidoreductase (15beta-hydroxylating) | O2 + 2 H+ + Progesterone + Reducedferredoxin <-> H2O + Oxidizedferredoxin + 15-beta-hydroxyprogesterone | cytosol | 1.14.15.8 | - | -
Ferredoxin:NAD oxidoreductase | NAD + H+ + Reducedferredoxin <-> NADH + Oxidizedferredoxin | cytosol | 1.18.1.3 | - | -
Hydrogen-sulfide:ferredoxin oxidoreductase | 3 H2O + Selenide + 6 Oxidizedferredoxin <-> 7 H+ + Selenite + 6 Reducedferredoxin | cytosol | 1.8.7.1 | - | -
Hydrogen selenide:NADP+ oxidoreductase | 3 H2O + 4 NADP + Selenide <-> 4 NADPH + 3 H+ + Selenite | cytosol | 1.8.1.2 | - | -
Hydrogen selenide:NADP+ oxidoreductase | 3 H2O + 3 NADPH + Selenide <-> 3 NADP + 10 H+ + Selenite | cytosol | 1.8.1.2 | - | -
Hydrogen-sulfide:ferredoxin oxidoreductase | 7 H+ + Selenite + 6 Reducedferredoxin <-> 3 H2O + Selenide + 6 Oxidizedferredoxin | cytosol | 1.8.7.1 | - | -
Hydrogen-sulfide:ferredoxin oxidoreductase | 7 H+ + Selenite + 6 Reducedferredoxin <-> 3 H2O + Selenide + 6 Oxidizedferredoxin | cytosol | 1.8.7.1 | - | -
Ferredoxin:NADP+ oxidoreductase | NADP + H+ + 2 Reducedferredoxin <-> NADPH + 2 Oxidizedferredoxin | cytosol | 1.18.1.2 | - | -
R03569 | H2O + p-Cresol + 2 Oxidizedferredoxin <-> O2 + 2 H+ + Toluol + 2 Reducedferredoxin | cytosol | 1.14.15.- | - | -
ferredoxin:thioredoxin disulfide oxidoreductase | 2 H+ + trdox + 2 Reducedferredoxin <-> trdrd + 2 Oxidizedferredoxin | cytosol | 1.8.7.2 | - | -
RXN0-267 | H2O2 + trdrd <-> 2 H2O + trdox | cytosol | 1.11.1.- | - | -
RXN0-267 | H2O2 + trdrd <-> 2 H2O + trdox | cytosol | 1.11.1.- | - | -
RXN0-267 | H2O2 + trdrd <-> 2 H2O + trdox | cytosol | 1.11.1.- | - | -
RXN0-267 | H2O2 + trdrd <-> 2 H2O + trdox | cytosol | 1.11.1.- | - | -
RXN0-267 | H2O2 + trdrd <-> 2 H2O + trdox | cytosol | 1.11.1.- | - | -
RXN0-267 | H2O2 + trdrd <-> 2 H2O + trdox | cytosol | 1.11.1.- | - | -
RXN-8668 | H2O + Ox-Thioredoxin + Protein-L-methionine <-> trdrd + L-methionine S-oxide residue | cytosol | - | - | -
Peptide Methionine Sulfoxide Reductase | H2O + Ox-Thioredoxin + Protein-L-methionine <-> L-methionine S-oxide residue + Red-Thioredoxin | cytosol | 1.8.4.11 | - | -
MsrA | H2O + Ox-Thioredoxin + Protein-L-methionine <-> L-methionine S-oxide residue + Red-Thioredoxin | cytosol | 1.8.4.11 | - | -
Peptide Methionine Sulfoxide Reductase | H2O + L-Methionine + Ox-Thioredoxin <-> L-Methionine (S)-S-oxide + Red-Thioredoxin | cytosol | 1.8.4.11, 1.8.4.13 | - | -
MsrA | H2O + L-Methionine + Ox-Thioredoxin <-> L-Methionine (S)-S-oxide + Red-Thioredoxin | cytosol | 1.8.4.11, 1.8.4.13 | - | -
Free-Methionine (R)-S-Oxide Reductase | H2O + L-Methionine + Ox-Thioredoxin <-> L-Methionine (R)-S-oxide + Red-Thioredoxin | cytosol | 1.8.4.14 | - | -
rxn45491_c | H2O2 + L-Methionine <-> H2O + L-Methionine (R)-S-oxide | cytosol | - | - | -
Ribonucleoside-Diphosphate Reductase | H2O + 2'-deoxyribonucleoside diphosphate + Ox-Thioredoxin <-> Red-Thioredoxin + Ribonucleoside-Diphosphates | cytosol | 1.17.4.1 | - | -
RXN0-267 | H2O2 + Red-Thioredoxin <-> 2 H2O + Ox-Thioredoxin | cytosol | 1.11.1.16 | - | -
RXN0-5468 | Alkyl-Hydro-Peroxides + Red-Thioredoxin <-> H2O + Alcohols + Ox-Thioredoxin | cytosol | 1.11.1.15 | - | -
2-deoxy-alpha-D-glucosidase | H2O + 2-Deoxy-alpha-D-glucoside <-> 2-Deoxy-D-glucose + Alcohols | cytosol | 3.2.1.112 | - | -
2-Deoxy-alpha-D-glucoside deoxyglucohydrolase | H2O + 2-Deoxy-alpha-D-glucoside <-> Alcohol + 2-Deoxy-D-glucose | cytosol | 3.2.1.112 | - | -
beta-L-Arabinoside arabinohydrolase | H2O + beta-L-Arabinoside <-> Alcohol + L-Arabinose | cytosol | 3.2.1.88 | - | -
alpha-L-fucoside fucohydrolase | H2O + alpha-L-Fucoside <-> Alcohol + L-Fucose | cytosol | 3.2.1.51 | - | -
6-Phospho-beta-D-galactoside 6-phosphogalactohydrolase | H2O + 6-Phospho-beta-D-galactoside <-> Alcohol + 6-Phospho-D-galactose | cytosol | 3.2.1.85 | - | -
N5-Acyl-L-ornithine-ester hydrolase | H2O + N5-Acyl-L-ornithine ester <-> Alcohol + H+ + N5-Acyl-L-ornithine | cytosol | 3.1.1.48 | - | -
alpha-Amino-acid-ester aminoacylhydrolase | H2O + alpha-Amino acid ester <-> Alcohol + H+ + alpha-Amino acid | cytosol | 3.1.1.43 | - | -
thiol-containing-reductant:hydroperoxide oxidoreductase | 2 RSH + ROOH <-> H2O + Alcohol + R-S-S-R | cytosol | 1.11.1.15 | - | -
alpha-D-Glucosiduronate glucuronohydrolase | H2O + alpha-D-Glucuronoside <-> Alcohol + beta-D-Glucuronic acid | cytosol | 3.2.1.139 | - | -
beta-L-Arabinoside arabinohydrolase | H2O + beta-L-Arabinoside <-> Alcohol + beta-L-Arabinose | cytosol | 3.2.1.88 | - | -
beta-L-Arabinoside arabinohydrolase | H2O + beta-L-Arabinoside <-> Alcohol + alpha-L-Arabinose | cytosol | 3.2.1.88 | - | -
1-O-trans-Cinnamoyl-beta-D-glucopyranose:alcohol O-cinnamoyltransferase | Alcohol + trans-Cinnamoyl beta-D-glucoside <-> Alkyl cinnamate + ALPHA-D-GLUCOSE | cytosol | 2.3.1.152 | - | -
rxn46044_c | trans-Cinnamoyl beta-D-glucoside + Alcohols <-> D-Glucose + Alkyl cinnamate | cytosol | 2.3.1.152 | - | -
3-O-alpha-D-glucopyranosyl-D-glucopyranose:phosphate beta-D-glucosyltransferase | D-Glucose + beta-D-Glucose 1-phosphate -> Phosphate + Nigerose | cytosol | 2.4.1.279 | - | -
rxn47070_c | H2O + Nigerose <-> 2 D-Glucose | cytosol | - | - | -
Cyanoglycoside glucohydrolase | H2O + Cyanoglycoside <-> D-Glucose + Cyanohydrin | cytosol | 3.2.1.21 | - | -
Cyanoglycoside glucohydrolase | H2O + Cyanoglycoside <-> D-Glucose + Cyanohydrin | cytosol | 3.2.1.21 | - | -
RN03_p | D-Glucose <-> ALPHA-D-GLUCOSE | cytosol | - | - | -
1-O-trans-Cinnamoyl-beta-D-glucopyranose:alcohol O-cinnamoyltransferase | Methanol + trans-Cinnamoyl beta-D-glucoside <-> Methyl cinnamate + ALPHA-D-GLUCOSE | cytosol | 2.3.1.152 | - | -
1-O-trans-Cinnamoyl-beta-D-glucopyranose:alcohol O-cinnamoyltransferase | Ethanol + trans-Cinnamoyl beta-D-glucoside <-> Ethyl cinnamate + ALPHA-D-GLUCOSE | cytosol | 2.3.1.152 | - | -
Protein-alpha-D-glucosyl-1,2-beta-D-galactosyl-L-hydroxylysine glucohydrolase | H2O + Protein alpha-D-glucosyl-1,2-beta-D-galactosyl-L-hydroxylysine <-> Protein beta-D-galactosyl-L-hydroxylysine + ALPHA-D-GLUCOSE | cytosol | 3.2.1.107 | - | -
Cyanoglycoside glucohydrolase | H2O + Cyanoglycoside <-> Cyanohydrin + ALPHA-D-GLUCOSE | cytosol | 3.2.1.21 | - | -
UDPglucose:(S)-4-hydroxymandelonitrile beta-D-glucosyltransferase | UDP-glucose + Cyanohydrin <-> UDP + Cyanoglycoside | cytosol | 2.4.1.178, 2.4.1.63, 2.4.1.85 | - | -
UDPglucose:(S)-4-hydroxymandelonitrile beta-D-glucosyltransferase | UDP-glucose + Cyanohydrin <-> UDP + Cyanoglycoside | cytosol | 2.4.1.178, 2.4.1.63, 2.4.1.85 | - | -
UDPglucose:(S)-4-hydroxymandelonitrile beta-D-glucosyltransferase | UDP-glucose + Cyanohydrin <-> UDP + Cyanoglycoside | cytosol | 2.4.1.178, 2.4.1.63, 2.4.1.85 | - | -
1-O-trans-Cinnamoyl-beta-D-glucopyranose:alcohol O-cinnamoyltransferase | trans-Cinnamoyl beta-D-glucoside + Optal <-> Propyl cinnamate + ALPHA-D-GLUCOSE | cytosol | 2.3.1.152 | - | -
R06080 | H2O + Brachiose <-> 2 ALPHA-D-GLUCOSE | cytosol | 3.2.1.10 | - | -
R06104 | H2O + CELB <-> 2 ALPHA-D-GLUCOSE | cytosol | 3.2.1.74 | - | -
R06105 | H2O + Cellotriose <-> CELB + ALPHA-D-GLUCOSE | cytosol | 3.2.1.74 | - | -
R06158 | H2O + Dextrin <-> Amylose + ALPHA-D-GLUCOSE | cytosol | 3.2.1.33 | - | -
R06185 | Phosphate + Dextrin <-> Glucose-1-phosphate + Amylose | cytosol | 2.4.1.1 | - | -
Gdp:Alpha-D-Glucose 1-Phosphate Guanylyltransferase | Phosphate + GDP-glucose <-> GDP + Glucose-1-phosphate | cytosol | 2.7.7.78 | - | -
Glucose-1-Phosphate Phosphodismutase | 2 Glucose-1-phosphate <-> beta-D-Glucose + D-glucose-1,6-biphosphate | cytosol | 2.7.1.41 | - | -
MALTET-RXN | H2O + Maltotetraose <-> beta-D-Glucose + Amylotriose | cytosol | - | - | -
RXN-10769 | H2O + 4-MU-glucoside <-> beta-D-Glucose + Hymecromone | cytosol | - | - | -
RXN-10772 | H2O + Gentiobiose <-> 2 beta-D-Glucose | cytosol | - | - | -
RXN-10783 | H2O + Esculin <-> beta-D-Glucose + Esculetin | cytosol | - | - | -
RXN-10860 | beta-D-Glucose + BE 13793C -> H2O + ED 110 | cytosol | - | - | -
rxn43299_c | D-Glucose + BE 13793C <-> H2O + ED 110 | cytosol | - | - | -
RXN-11131 | H2O + (20S)-ginsenoside Rb1 <-> beta-D-Glucose + gypenoside XVII | cytosol | - | - | -
RXN-11134 | H2O + gypenoside XVII <-> beta-D-Glucose + (3beta,12beta)-20-(beta-D-glucopyranosyloxy)-12-hydroxydammar-24-en-3-yl beta-D-glucopyranoside | cytosol | 2.3.1.- | - | -
DIBOA glucoside beta-D-glucosidase | H2O + (2R)-4-hydroxy-3-oxo-3,4-dihydro-2H-1,4-benzoxazin-2-yl beta-D-glucopyranoside <-> beta-D-Glucose + DIBOA | cytosol | 3.2.1.- | - | -
Amygdalase | H2O + Beta-D-glucosides <-> beta-D-Glucose + Non-Glucosylated-Glucose-Acceptors | cytosol | 3.2.1.21 | - | -
RXN0-6418 | beta-D-Glucose <-> (2R,3S,4R,5R)-2,3,4,5,6-pentahydroxyhexanal | cytosol | - | - | -
alpha-limit dextrinase | H2O + Brachiose <-> ALPHA-D-GLUCOSE + (2R,3S,4R,5R)-2,3,4,5,6-pentahydroxyhexanal | cytosol | 3.2.1.10 | - | -
phosphoramidate:hexose 1-phosphotransferase | H+ + Phosphoramidate + ALPHA-D-GLUCOSE -> NH3 + Glucose-1-phosphate | cytosol | 2.7.1.62 | - | -
RXN-10639 | Glucose-1-phosphate <-> beta-D-Glucose 1-phosphate | cytosol | - | - | -
trehalose 6-phosphate:phosphate b-D-glucosyltransferase | beta-D-Glucose 1-phosphate + 6-O-phosphonato-alpha-D-glucopyranose -> Phosphate + Trehalose 6-phosphate | cytosol | 2.4.1.216 | - | -
3-O-alpha-D-glucopyranosyl-D-glucopyranose:phosphate beta-D-glucosyltransferase | beta-D-Glucose 1-phosphate + ALPHA-D-GLUCOSE -> Phosphate + Nigerose | cytosol | 2.4.1.279 | - | -
nigerose phosphorylase | beta-D-Glucose 1-phosphate + (2R,3S,4R,5R)-2,3,4,5,6-pentahydroxyhexanal -> Phosphate + Nigerose | cytosol | 2.4.1.279 | - | -
3-O-Alpha-D-Glucosyl-L-Rhamnose Phosphorylase | L-Rhamnose + beta-D-Glucose 1-phosphate -> Phosphate + (Glc)1 (LRha)1 | cytosol | 2.4.1.-, 2.4.1.282 | - | -
rxn41375_c | Glycerol + beta-D-Glucose 1-phosphate -> Phosphate + (2S,3R,4S,5S,6R)-2-(1,3-dihydroxypropan-2-yloxy)-6-(hydroxymethyl)oxane-3,4,5-triol | cytosol | 2.4.1.332 | - | -
rxn42503_c | H2O + (2S,3R,4S,5S,6R)-2-(1,3-dihydroxypropan-2-yloxy)-6-(hydroxymethyl)oxane-3,4,5-triol <-> D-Glucose + Glycerol | cytosol | 3.2.1.M9 | - | -
NDP-alpha-D-glucose:D-glucose 1-alpha-D-glucosyltransferase | D-Glucose + NDP-glucose <-> NDP + TRHL | cytosol | - | - | -
rxn40239_c | H2O + NDP <-> Phosphate + 2 H+ + Nucleoside 5'-phosphate | cytosol | - | - | -
Nucleotide:nucleoside 5'-phosphotransferase | Nucleoside 5'-phosphate + Deoxynucleoside <-> Deoxynucleoside 5'-phosphate + Nucleoside | cytosol | 2.7.1.77 | - | -
rxn03616 | Deoxynucleoside 5'-phosphate + Nucleoside <-> Deoxynucleoside + Nucleoside 3'-phosphate | cytosol | 2.7.1.77 | - | -
Deoxyribonucleotide 3'-phosphohydrolase | H2O + Deoxynucleoside 3'-phosphate <-> Phosphate + Deoxynucleoside | cytosol | 3.1.3.34 | - | -
ATP:deoxynucleoside 5'-phosphotransferase | ATP + Deoxynucleoside <-> ADP + H+ + Deoxynucleoside 5'-phosphate | cytosol | 2.7.1.145 | - | -
ATP:deoxynucleoside 5'-phosphotransferase | ATP + 2-Deoxy-D-ribosyl-base <-> ADP + H+ + Deoxynucleoside 5'-phosphate | cytosol | - | - | -
Nucleotide:nucleoside 5'-phosphotransferase | Nucleoside 5'-phosphate + 2-Deoxy-D-ribosyl-base <-> Deoxynucleoside 5'-phosphate + Nucleoside | cytosol | - | - | -
rxn41819_c | Phosphate + Deoxynucleoside <-> deoxyribose-1-phosphate + Purine-Bases | cytosol | 2.4.2.1 | - | -
Nucleoside-2',3'-cyclic-phosphate 3'-nucleotidohydrolase | H2O + 2',3'-Cyclic nucleotide <-> H+ + Nucleoside 3'-phosphate | cytosol | 3.1.4.16 | - | -
ATP:nucleoside-5'-phosphate pyrophosphotransferase | ATP + Nucleoside 5'-phosphate <-> AMP + H+ + 5'-Phosphonucleoside 3'-diphosphate | cytosol | 2.7.6.4 | - | -
3',5'-Cyclic-nucleotide 5'-nucleotidohydrolase | H2O + 3',5'-Cyclic nucleotide <-> H+ + Nucleoside 5'-phosphate | cytosol | 3.1.4.17 | - | -
nucleoside triphosphate phosphohydrolase (nucleoside monophosphoate-forming) | 2 H2O + NTP <-> 2 Phosphate + 3 H+ + Nucleoside 5'-phosphate | cytosol | - | - | -
rxn48476_c | NTP + Adenosyl cobinamide <-> H+ + NDP + Adenosyl cobinamide phosphate | cytosol | - | - | -
Adenosylcobinamide Kinase/Adenosylcobinamide-Phosphate Guanylyltransferase | Adenosyl cobinamide + Purine-Triphosphates <-> H+ + Adenosyl cobinamide phosphate + Purine-Diphosphates | cytosol | 2.7.1.156 | - | -
Trehalase | H2O + TRHL <-> 2 beta-D-Glucose | cytosol | 3.2.1.28 | - | -
ALPHAGALACTOSID-RXN | H2O + Melibiose <-> beta-D-Glucose + Galactose | cytosol | - | - | -
Alpha,alpha-trehalase | H2O + TRHL <-> 2 beta-D-Glucose | cytosol | 3.2.1.28 | - | -
RXN-9674 | H2O + Lotaustralin <-> beta-D-Glucose + 2-hydroxy-2-methylbutyronitrile | cytosol | 3.2.1.21 | - | -
RXN-9674 | H2O + Lotaustralin <-> beta-D-Glucose + 2-hydroxy-2-methylbutyronitrile | cytosol | 3.2.1.21 | - | -
RXN-9674 | H2O + Lotaustralin <-> beta-D-Glucose + 2-hydroxy-2-methylbutyronitrile | cytosol | 3.2.1.21 | - | -
Alpha,alpha-trehalase | H2O + TRHL <-> 2 beta-D-Glucose | cytosol | 3.2.1.28 | - | -
Alpha-galactosidase | H2O + Melibiose <-> beta-D-Glucose + beta D-Galactose | cytosol | 3.2.1.22 | - | -
melibiose galactohydrolase (glc-B) | H2O + Melibiose <-> Galactose + beta-D-Glucose | cytosol | - | - | -
Melibiose Galactohydrolase | H2O + Melibiose <-> Galactose + ALPHA-D-GLUCOSE | cytosol | - | - | -
Melibiose Galactohydrolase (Glc-A) | H2O + Melibiose <-> Galactose + ALPHA-D-GLUCOSE | cytosol | - | - | -
rxn41157_c | H2O + Beta-Galactofuranosides <-> Galactose + Non-Galactosylated-Galactose-Acceptors | cytosol | 3.2.1.146 | - | -
galactose 1-dehydrogenase [NAD(P)+] | Galactose + NAD(P)+ <-> H+ + D-Galactono-1,5-lactone + NADH-P-OR-NOP | cytosol | - | - | -
Cis-1,2-Dihydroxy-4-Methylcyclohexa-3,5-Diene-1-Carboxylate:Nad(P)+ Oxidoreductase (Decarboxylating) | 4-Methylcyclohexa-3,5-diene-1,2-cis-diol-1-carboxylic acid + NAD(P)+ <-> CO2 + 4-Methylcatechol + NADH-P-OR-NOP | cytosol | 1.3.1.67 | - | -
RXN-8041 | O2 + 4-Methylcatechol -> H+ + 2-Hydroxy-6-oxo-hept-2,4-dienoate | cytosol | - | - | -
RXN-8814 | NADH + O2 + H+ + 1-methyl-3-nitrobenzene <-> NAD + Nitrite + 4-Methylcatechol | cytosol | - | - | -
nitrite oxidase | O2 + 2 Nitrite -> 2 H+ + 2 Nitrate | cytosol | - | - | -
Nitrite:Nitrite Oxidoreductase | 3 Nitrite <-> H2O + H+ + Nitrate + 2 NO | cytosol | 1.7.6.1 | - | -